Path2Models BMID000000140743: Ascorbate and aldarate metabolism
Organism: Cellulomonas flavigena (strain ATCC 482 / DSM 20109 / NCIB 8073 / NRS 134)
3 reactions and 5 genes.
The model assigns no subsystems; reactions are grouped by the KEGG pathway of their KEGG reaction, so a group may be only a fragment of its pathway. Arrows are two-way because the pipeline did not curate directions.

1. L-ribulose-5-phosphate 4-epimerase (MNXR4588_i), EC 5.1.3.4
   D-xylulose 5-phosphate(2-) ⇌ L-ribulose 5-phosphate(2-)  (intracellular)
   Genes: Cfla_2754 or MetaCyc_GHDJ_2800_MONOMER

2. UDP-glucose:NAD+ 6-oxidoreductase (MNXR24865_i), EC 1.1.1.22
   H2O + UDP-D-glucose(2-) + 2 NAD(+) ⇌ 3 H(+) + 2 NADH(2-) + UDP-alpha-D-glucuronate(3-)  (intracellular)
   Genes: Cfla_3192 or MetaCyc_GHDJ_3246_MONOMER

3. L-galactose:NAD+ 1-oxidoreductase (MNXR26808_i), EC 1.1.1.122, 1.1.1.316
   H(+) + NADH(2-) + L-galactono-1,4-lactone ⇌ L-galactopyranose + NAD(+)  (intracellular)
   Genes: Cfla_3459